Pathway: Carbon fixation pathways in prokaryotes - Corynebacterium glutamicum AR1
KEGG pathway cgq00720
Organism: Corynebacterium glutamicum AR1 (Prokaryotes > Bacteria > Actinomycetota > Corynebacterium)
Derived from the reference map by orthology, which does not show that the pathway is active here.
Only part of this genome's gene assignments is listed here.
Class: Metabolism > Energy metabolism

Phosphate acetyltransferase-acetate kinase pathway, acetyl-CoA => acetate (module M00579, complete in this genome):
(1) Acetyl-CoA <=> Acetyl phosphate. Acetyl-CoA + Orthophosphate <=> CoA + Acetyl phosphate (R00230, EC 2.3.1.8). Catalysed by phosphate acetyltransferase: CGLAR1_13230.
(2) Acetyl phosphate <=> Acetate. ATP + Acetate <=> ADP + Acetyl phosphate (R00315, EC 2.7.2.1). Catalysed by acetate kinase: CGLAR1_13225.

Reductive citrate cycle (Arnon-Buchanan cycle) (module M00173, partly present):
(1) Acetyl-CoA => Pyruvate. Reaction R01196 or R10866.
(2) Pyruvate => Phosphoenolpyruvate. ATP + Pyruvate + H2O <=> AMP + Phosphoenolpyruvate + Orthophosphate (R00199, EC 2.7.9.2). Catalysed by pyruvate, water dikinase: CGLAR1_03235, CGLAR1_03240.
(3) Phosphoenolpyruvate => Oxaloacetate. Orthophosphate + Oxaloacetate <=> H2O + Phosphoenolpyruvate + CO2 (R00345, EC 4.1.1.31). Catalysed by phosphoenolpyruvate carboxylase: CGLAR1_08295.
Alternative to steps 2-3: Pyruvate => Oxaloacetate. ATP + Pyruvate + HCO3- <=> ADP + Orthophosphate + Oxaloacetate (R00344, EC 6.4.1.1). Catalysed by pyruvate carboxylase: CGLAR1_03895.
(4) Oxaloacetate => (S)-Malate. (S)-Malate + NAD+ <=> Oxaloacetate + NADH + H+ (R00342, EC 1.1.1.37). Catalysed by malate dehydrogenase: CGLAR1_11245.
(5) (S)-Malate <=> Fumarate. (S)-Malate <=> Fumarate + H2O (R01082, EC 4.2.1.2). Catalysed by fumarate hydratase, class II: aspA (CGLAR1_05415).
(6) Fumarate <=> Succinate. Quinone + Succinate <=> Hydroquinone + Fumarate (R02164, EC 1.3.5.1). Catalysed by succinate dehydrogenase flavoprotein subunit: sdhA (CGLAR1_02255); succinate dehydrogenase iron-sulfur subunit: CGLAR1_02260; succinate dehydrogenase cytochrome b subunit: CGLAR1_02250.
(7) Succinate => Succinyl-CoA. ATP + Succinate + CoA <=> ADP + Orthophosphate + Succinyl-CoA (R00405, EC 6.2.1.5). Catalysed by succinyl-CoA synthetase alpha subunit: CGLAR1_12185; succinyl-CoA synthetase beta subunit: CGLAR1_12190.
(8) Succinyl-CoA => 2-Oxoglutarate. Reaction R01197.
(9) 2-Oxoglutarate => Isocitrate. Isocitrate + NADP+ <=> 2-Oxoglutarate + CO2 + NADPH + H+ (R00267, EC 1.1.1.42). Catalysed by isocitrate dehydrogenase: CGLAR1_03770.
(10) Isocitrate => cis-Aconitate. Isocitrate <=> cis-Aconitate + H2O (R01900, EC 4.2.1.3). Catalysed by aconitate hydratase: acnA (CGLAR1_08105).
(11) cis-Aconitate => Citrate. Citrate <=> cis-Aconitate + H2O (R01325, EC 4.2.1.3). Catalysed by aconitate hydratase: acnA.
(12) Citrate => (3S)-Citryl-CoA. Reaction R01322.
(13) (3S)-Citryl-CoA => Oxaloacetate + Acetyl-CoA. Reaction R00354.

Further reactions:
(S)-Methylmalonyl-CoA => (R)-Methylmalonyl-CoA. (R)-Methylmalonyl-CoA <=> (S)-Methylmalonyl-CoA (R02765, EC 5.1.99.1). Catalysed by methylmalonyl-CoA/ethylmalonyl-CoA epimerase: CGLAR1_06450.
(R)-Methylmalonyl-CoA <=> Succinyl-CoA (R00833, EC 5.4.99.2). Catalysed by methylmalonyl-CoA mutase: CGLAR1_08050, CGLAR1_08055.
Acetoacetyl-CoA => Acetyl-CoA. 2 Acetyl-CoA <=> CoA + Acetoacetyl-CoA (R00238, EC 2.3.1.9). Catalysed by acetyl-CoA C-acetyltransferase: CGLAR1_06190, CGLAR1_11305.
10-Formyltetrahydrofolate => 5,10-Methenyltetrahydrofolate. 5,10-Methenyltetrahydrofolate + H2O <=> 10-Formyltetrahydrofolate + H+ (R01655, EC 3.5.4.9). Catalysed by methylenetetrahydrofolate dehydrogenase (NADP+) / methenyltetrahydrofolate cyclohydrolase: CGLAR1_03690.
5,10-Methenyltetrahydrofolate => 5,10-Methylenetetrahydrofolate. 5,10-Methylenetetrahydrofolate + NADP+ <=> 5,10-Methenyltetrahydrofolate + NADPH (R01220, EC 1.5.1.5). Catalysed by methylenetetrahydrofolate dehydrogenase (NADP+) / methenyltetrahydrofolate cyclohydrolase: CGLAR1_03690.
5,10-Methylenetetrahydrofolate => 5-Methyltetrahydrofolate. 5-Methyltetrahydrofolate + NAD+ <=> 5,10-Methylenetetrahydrofolate + NADH + H+ (R07168, EC 1.5.1.54). Catalysed by methylenetetrahydrofolate reductase (NADH): CGLAR1_10165.

Modules complete in this genome:
Phosphate acetyltransferase-acetate kinase pathway, acetyl-CoA => acetate (M00579)
